# Lipopolysaccharide biosynthesis - Pseudoalteromonas sp. SM9913
KEGG pathway psm00540
Organism: Pseudoalteromonas sp. SM9913 (Prokaryotes > Bacteria > other Gammaproteobacteria > Pseudoalteromonas)
The steps and any description are KEGG's general ones. This genome's genes are matched to them by orthology.
Class: Metabolism > Glycan biosynthesis and metabolism

Lipopolysaccharide (LPS) is the major component of the outer membrane of Gram-negative bacteria consisting of three domains: a hydrophobic anchor called lipid A, a non-repeating core oligosaccharide (OS) and a repetitive glycan polymer called O-antigen or O-polysaccharide (O-PS). The enzymes for the biosynthesis of lipid A are well conserved among Gram-negative bacterial species. The core OS connecting lipid A with O-antigen is divided into inner and outer parts. Five core types, K-12 and R1-R4, are identified in Escherichia coli, with the common inner part composed of Kdo (ketodeoxyoctulosonic acid) and Hep (heptose) residues and the outer part made of various sugar residues. O-antigen is the most variable part used for serotyping of pathogenic Escherichia coli, where about 170 types are known. All three domains are involved in toxicity, pathogenicity, antimicrobial resistance and other activities.

KDO2-lipid A biosynthesis, Raetz pathway, LpxL-LpxM type (module M00060, partly present)
1) UDP-N-acetyl-alpha-D-glucosamine => UDP-3-O-(3-hydroxytetradecanoyl)-N-acetylglucosamine. (3R)-3-Hydroxytetradecanoyl-[acyl-carrier protein] + UDP-N-acetyl-alpha-D-glucosamine <=> Acyl-carrier protein + UDP-3-O-(3-hydroxytetradecanoyl)-N-acetylglucosamine (R04567, EC 2.3.1.129). Catalysed by UDP-N-acetylglucosamine acyltransferase: lpxA (PSM_A2087).
2) UDP-3-O-(3-hydroxytetradecanoyl)-N-acetylglucosamine => UDP-3-O-(3-hydroxytetradecanoyl)-D-glucosamine. UDP-3-O-(3-hydroxytetradecanoyl)-N-acetylglucosamine + H2O <=> UDP-3-O-(3-hydroxytetradecanoyl)-D-glucosamine + Acetate (R04587, EC 3.5.1.108). Catalysed by UDP-3-O-[3-hydroxymyristoyl] N-acetylglucosamine deacetylase: lpxC (PSM_A0507).
3) UDP-3-O-(3-hydroxytetradecanoyl)-D-glucosamine => UDP-2,3-bis(3-hydroxytetradecanoyl)glucosamine. UDP-3-O-(3-hydroxytetradecanoyl)-D-glucosamine + (3R)-3-Hydroxytetradecanoyl-[acyl-carrier protein] <=> UDP-2,3-bis(3-hydroxytetradecanoyl)glucosamine + Acyl-carrier protein (R04550, EC 2.3.1.191). Catalysed by UDP-3-O-[3-hydroxymyristoyl] glucosamine N-acyltransferase: lpxD (PSM_A2089).
4) UDP-2,3-bis(3-hydroxytetradecanoyl)glucosamine => Lipid X. UDP-2,3-bis(3-hydroxytetradecanoyl)glucosamine + H2O <=> UMP + Lipid X (R04549, EC 3.6.1.54). Catalysed by UDP-2,3-diacylglucosamine hydrolase: lpxH (PSM_A2130).
5) UDP-2,3-bis(3-hydroxytetradecanoyl)glucosamine + Lipid X => Lipid A disaccharide. UDP-2,3-bis(3-hydroxytetradecanoyl)glucosamine + Lipid X <=> UDP + Lipid A disaccharide (R04606, EC 2.4.1.182). Catalysed by lipid-A-disaccharide synthase: lpxB (PSM_A2080).
6) Lipid A disaccharide => 2,3,2'3'-Tetrakis(3-hydroxytetradecanoyl)-D-glucosaminyl-1,6-beta-D-glucosamine 1,4'-bisphosphate. ATP + Lipid A disaccharide <=> ADP + 2,3,2'3'-Tetrakis(3-hydroxytetradecanoyl)-D-glucosaminyl-1,6-beta-D-glucosamine 1,4'-bisphosphate (R04657, EC 2.7.1.130). Catalysed by tetraacyldisaccharide 4'-kinase: PSM_A1632.
7) 2,3,2'3'-Tetrakis(3-hydroxytetradecanoyl)-D-glucosaminyl-1,6-beta-D-glucosamine 1,4'-bisphosphate => 3-Deoxy-D-manno-octulosonyl-lipid IV(A). 2,3,2'3'-Tetrakis(3-hydroxytetradecanoyl)-D-glucosaminyl-1,6-beta-D-glucosamine 1,4'-bisphosphate + CMP-3-deoxy-D-manno-octulosonate <=> 3-Deoxy-D-manno-octulosonyl-lipid IV(A) + CMP (R04658, EC 2.4.99.12). Catalysed by 3-deoxy-D-manno-octulosonic-acid transferase: kdtA (PSM_A0761).
8) 3-Deoxy-D-manno-octulosonyl-lipid IV(A) => KDO2-lipid IVA. 3-Deoxy-D-manno-octulosonyl-lipid IV(A) + CMP-3-deoxy-D-manno-octulosonate <=> KDO2-lipid IVA + CMP (R05074, EC 2.4.99.13). Catalysed by 3-deoxy-D-manno-octulosonic-acid transferase: kdtA.
9) KDO2-lipid IVA => Lauroyl-KDO2-lipid IV(A). Dodecanoyl-[acyl-carrier protein] + KDO2-lipid IVA <=> Lauroyl-KDO2-lipid IV(A) + Acyl-carrier protein (R05146, EC 2.3.1.241). Catalysed by Kdo2-lipid IVA lauroyltransferase/acyltransferase: lpxL (PSM_A2571).
10) Lauroyl-KDO2-lipid IV(A) => KDO2-lipid A. Reaction R05075. No gene is listed for this step.

Further reactions
* 1-Dephospho-KDO2-lipid A => 1-PEtN-KDO2-lipid A. Phosphatidylethanolamine + 1-Dephospho-KDO2-lipid A <=> Diacylglycerol + 1-PEtN-KDO2-lipid A (R12202, EC 2.7.8.43). Catalysed by lipid A ethanolaminephosphotransferase: PSM_A0253.
* Lipid IVB => Deacyl-lipid IVB. Lipid IVB + H2O <=> Deacyl-lipid IVB + (R)-3-Hydroxymyristic acid (R12198, EC 3.1.1.-). Catalysed by lipid A 3-O-deacylase: PSM_A1899.
* 2,3,2'3'-Tetrakis(3-hydroxytetradecanoyl)-D-glucosaminyl-1,6-beta-D-glucosamine 1,4'-bisphosphate => Deacyl-lipid IVA. 2,3,2'3'-Tetrakis(3-hydroxytetradecanoyl)-D-glucosaminyl-1,6-beta-D-glucosamine 1,4'-bisphosphate + H2O <=> Deacyl-lipid IVA + (R)-3-Hydroxymyristic acid (R12199, EC 3.1.1.-). Catalysed by lipid A 3-O-deacylase: PSM_A1899.
* 3-Deoxy-D-manno-octulosonyl-lipid IV(A) => 4-O-Phospho-alpha-Kdo-(2->6)-lipid IVA. 3-Deoxy-D-manno-octulosonyl-lipid IV(A) + ATP <=> 4-O-Phospho-alpha-Kdo-(2->6)-lipid IVA + ADP (R09767, EC 2.7.1.166). Catalysed by 3-deoxy-D-manno-octulosonic acid kinase: PSM_A0767.
* KDO2-lipid A => KDO2-lipid A 1-(2-aminoethyl diphosphate). Phosphatidylethanolamine + KDO2-lipid A <=> Diacylglycerol + KDO2-lipid A 1-(2-aminoethyl diphosphate) (R11555, EC 2.7.8.43). Catalysed by lipid A ethanolaminephosphotransferase: PSM_A0253.
* KDO2-lipid A 1-(2-aminoethyl diphosphate) => KDO2-lipid A 1,4'-bis(2-aminoethyl diphosphate). Phosphatidylethanolamine + KDO2-lipid A 1-(2-aminoethyl diphosphate) <=> Diacylglycerol + KDO2-lipid A 1,4'-bis(2-aminoethyl diphosphate) (R11557, EC 2.7.8.43). Catalysed by lipid A ethanolaminephosphotransferase: PSM_A0253.
* D-Arabinose 5-phosphate => 3-Deoxy-D-manno-octulosonate 8-phosphate. 3-Deoxy-D-manno-octulosonate 8-phosphate + Orthophosphate <=> Phosphoenolpyruvate + D-Arabinose 5-phosphate + H2O (R03254, EC 2.5.1.55). Catalysed by 2-dehydro-3-deoxyphosphooctonate aldolase (KDO 8-P synthase): PSM_A0460, kdsA (PSM_A1964).
* 3-Deoxy-D-manno-octulosonate 8-phosphate => 3-Deoxy-D-manno-octulosonate. 3-Deoxy-D-manno-octulosonate 8-phosphate + H2O <=> 3-Deoxy-D-manno-octulosonate + Orthophosphate (R03350, EC 3.1.3.45). Catalysed by 3-deoxy-D-manno-octulosonate 8-phosphate phosphatase (KDO 8-P phosphatase): kdsC (PSM_A0404).
* 3-Deoxy-D-manno-octulosonate => CMP-3-deoxy-D-manno-octulosonate. CTP + 3-Deoxy-D-manno-octulosonate <=> Diphosphate + CMP-3-deoxy-D-manno-octulosonate (R03351, EC 2.7.7.38). Catalysed by 3-deoxy-manno-octulosonate cytidylyltransferase (CMP-KDO synthetase): PSM_A0457, kdsB (PSM_A1630).
* Sedoheptulose 7-phosphate <=> D-glycero-beta-D-manno-Heptose 7-phosphate (R05645, EC 5.3.1.28). Catalysed by D-sedoheptulose 7-phosphate isomerase: PSM_A0762.
* D-glycero-beta-D-manno-Heptose 7-phosphate => D-glycero-beta-D-manno-Heptose 1,7-bisphosphate. ATP + D-glycero-beta-D-manno-Heptose 7-phosphate <=> ADP + D-glycero-beta-D-manno-Heptose 1,7-bisphosphate (R05646, EC 2.7.1.167). Catalysed by D-beta-D-heptose 7-phosphate kinase / D-beta-D-heptose 1-phosphate adenosyltransferase: rfaE (PSM_A0763).
* D-glycero-beta-D-manno-Heptose 1,7-bisphosphate => D-glycero-beta-D-manno-Heptose 1-phosphate. D-glycero-beta-D-manno-Heptose 1,7-bisphosphate + H2O <=> D-glycero-beta-D-manno-Heptose 1-phosphate + Orthophosphate (R05647, EC 3.1.3.82). Catalysed by D-glycero-D-manno-heptose 1,7-bisphosphate phosphatase: PSM_A0769.
* D-glycero-beta-D-manno-Heptose 1-phosphate => ADP-D-glycero-beta-D-manno-heptose. ATP + D-glycero-beta-D-manno-Heptose 1-phosphate <=> Diphosphate + ADP-D-glycero-beta-D-manno-heptose (R05644, EC 2.7.7.70). Catalysed by D-beta-D-heptose 7-phosphate kinase / D-beta-D-heptose 1-phosphate adenosyltransferase: rfaE.
* Sedoheptulose 7-phosphate <=> D-glycero-alpha-D-manno-Heptose 7-phosphate (R09769, EC 5.3.1.28). Catalysed by D-sedoheptulose 7-phosphate isomerase: PSM_A0762.
* D-glycero-alpha-D-manno-Heptose 1,7-bisphosphate => D-glycero-alpha-D-manno-Heptose 1-phosphate. D-glycero-alpha-D-manno-Heptose 1,7-bisphosphate + H2O <=> D-glycero-alpha-D-manno-Heptose 1-phosphate + Orthophosphate (R09771, EC 3.1.3.83). Catalysed by D-glycero-D-manno-heptose 1,7-bisphosphate phosphatase: PSM_A0769.
* Octadecanoyl-[acyl-carrier protein] + H. pylori KDO2-lipid IVA <=> Stearoyl-KDO2-lipid IVA + Acyl-carrier protein (R12193, EC 2.3.1.-). Catalysed by Kdo2-lipid IVA lauroyltransferase/acyltransferase: lpxL.
* D-Arabinose 5-phosphate <=> D-Ribulose 5-phosphate (R01530, EC 5.3.1.13). Catalysed by arabinose-5-phosphate isomerase: ksdD (PSM_A0405), PSM_A0458.
* 3-Deoxy-D-manno-octulosonyl-lipid IV(A) + CMP-3-deoxy-D-manno-octulosonate <=> Di[3-deoxy-D-manno-octulosonyl]-lipid IV(A) + CMP (R06285, EC 2.4.99.13). Catalysed by 3-deoxy-D-manno-octulosonic-acid transferase: kdtA.
